A KEGG organism pathway
Organism: Bacillus sp. WP8 (Prokaryotes > Bacteria > Bacilli > Bacillus) (part 1 of 3)
Genes are placed on KEGG's reference pathway by orthology. The organism may not use every step.

Reaction sequence 1:
Step 1: Pyruvate <=> (S)-2-Acetolactate. (S)-2-Acetolactate + CO2 <=> 2 Pyruvate (R00226, EC 2.2.1.6). Catalysed by acetolactate synthase I/II/III large subunit: QR42_01775, QR42_12505, QR42_16435; acetolactate synthase I/III small subunit: QR42_12500.
Step 2: (S)-2-Acetolactate <=> 3-Hydroxy-3-methyl-2-oxobutanoic acid (R05071, EC 1.1.1.86). Catalysed by ketol-acid reductoisomerase: QR42_12495.
Step 3: 3-Hydroxy-3-methyl-2-oxobutanoic acid <=> (R)-2,3-Dihydroxy-3-methylbutanoate. (R)-2,3-Dihydroxy-3-methylbutanoate + NADP+ <=> 3-Hydroxy-3-methyl-2-oxobutanoic acid + NADPH + H+ (R04440, EC 1.1.1.86). Catalysed by ketol-acid reductoisomerase: QR42_12495.
* Alternative to steps 2-3: (S)-2-Acetolactate => (R)-2,3-Dihydroxy-3-methylbutanoate. (R)-2,3-Dihydroxy-3-methylbutanoate + NADP+ <=> (S)-2-Acetolactate + NADPH + H+ (R04439, EC 1.1.1.86). Catalysed by ketol-acid reductoisomerase: QR42_12495.
Step 4: (R)-2,3-Dihydroxy-3-methylbutanoate <=> 3-Methyl-2-oxobutanoic acid. (R)-2,3-Dihydroxy-3-methylbutanoate <=> 3-Methyl-2-oxobutanoic acid + H2O (R04441, EC 4.2.1.9). Catalysed by dihydroxy-acid dehydratase: QR42_09765.
Step 5: 3-Methyl-2-oxobutanoic acid <=> L-Valine. L-Valine + 2-Oxoglutarate <=> 3-Methyl-2-oxobutanoic acid + L-Glutamate (R01214, EC 2.6.1.42). Catalysed by branched-chain amino acid aminotransferase: QR42_12510, QR42_17535.
Step 6: New starting compound: 2-Oxobutanoate <=> (S)-2-Aceto-2-hydroxybutanoate. Pyruvate + 2-Oxobutanoate <=> (S)-2-Aceto-2-hydroxybutanoate + CO2 (R08648, EC 2.2.1.6). Catalysed by acetolactate synthase I/II/III large subunit: QR42_01775, QR42_12505, QR42_16435; acetolactate synthase I/III small subunit: QR42_12500.
Step 7: (S)-2-Aceto-2-hydroxybutanoate <=> (R)-3-Hydroxy-3-methyl-2-oxopentanoate (R05069, EC 1.1.1.86). Catalysed by ketol-acid reductoisomerase: QR42_12495.
Step 8: (R)-3-Hydroxy-3-methyl-2-oxopentanoate <=> (R)-2,3-Dihydroxy-3-methylpentanoate. (R)-2,3-Dihydroxy-3-methylpentanoate + NADP+ <=> (R)-3-Hydroxy-3-methyl-2-oxopentanoate + NADPH + H+ (R05068, EC 1.1.1.86). Catalysed by ketol-acid reductoisomerase: QR42_12495.
Step 9: (R)-2,3-Dihydroxy-3-methylpentanoate <=> (S)-3-Methyl-2-oxopentanoic acid. (R)-2,3-Dihydroxy-3-methylpentanoate <=> (S)-3-Methyl-2-oxopentanoic acid + H2O (R05070, EC 4.2.1.9). Catalysed by dihydroxy-acid dehydratase: QR42_09765.
Step 10: (S)-3-Methyl-2-oxopentanoic acid <=> L-Isoleucine. L-Isoleucine + 2-Oxoglutarate <=> (S)-3-Methyl-2-oxopentanoic acid + L-Glutamate (R02199, EC 2.6.1.42). Catalysed by branched-chain amino acid aminotransferase: QR42_12510, QR42_17535.

Reaction sequence 2:
Step 1: 5-Phospho-alpha-D-ribose 1-diphosphate <=> 1-(5-Phospho-D-ribosyl)-ATP. 1-(5-Phospho-D-ribosyl)-ATP + Diphosphate <=> ATP + 5-Phospho-alpha-D-ribose 1-diphosphate (R01071, EC 2.4.2.17). Catalysed by ATP phosphoribosyltransferase: QR42_15740; ATP phosphoribosyltransferase regulatory subunit: QR42_15745.
Step 2: 1-(5-Phospho-D-ribosyl)-ATP <=> Phosphoribosyl-AMP. 1-(5-Phospho-D-ribosyl)-ATP + H2O <=> Phosphoribosyl-AMP + Diphosphate (R04035, EC 3.6.1.31). Catalysed by phosphoribosyl-AMP cyclohydrolase / phosphoribosyl-ATP pyrophosphohydrolase: QR42_15710.
Step 3: Phosphoribosyl-AMP <=> 5-(5-Phospho-D-ribosylaminoformimino)-1-(5-phosphoribosyl)-imidazole-4-carboxamide. Phosphoribosyl-AMP + H2O <=> 5-(5-Phospho-D-ribosylaminoformimino)-1-(5-phosphoribosyl)-imidazole-4-carboxamide (R04037, EC 3.5.4.19). Catalysed by phosphoribosyl-AMP cyclohydrolase / phosphoribosyl-ATP pyrophosphohydrolase: QR42_15710.
Step 4: 5-(5-Phospho-D-ribosylaminoformimino)-1-(5-phosphoribosyl)-imidazole-4-carboxamide <=> N-(5'-Phospho-D-1'-ribulosylformimino)-5-amino-1-(5''-phospho-D-ribosyl)-4-imidazolecarboxamide (R04640, EC 5.3.1.16). Catalysed by phosphoribosylformimino-5-aminoimidazole carboxamide ribotide isomerase: QR42_15720.
Step 5: N-(5'-Phospho-D-1'-ribulosylformimino)-5-amino-1-(5''-phospho-D-ribosyl)-4-imidazolecarboxamide <=> D-erythro-1-(Imidazol-4-yl)glycerol 3-phosphate. N-(5'-Phospho-D-1'-ribulosylformimino)-5-amino-1-(5''-phospho-D-ribosyl)-4-imidazolecarboxamide + L-Glutamine <=> D-erythro-1-(Imidazol-4-yl)glycerol 3-phosphate + 1-(5'-Phosphoribosyl)-5-amino-4-imidazolecarboxamide + L-Glutamate (R04558, EC 4.3.2.10). Catalysed by imidazole glycerol-phosphate synthase subunit HisF: QR42_15715; imidazole glycerol-phosphate synthase subunit HisH: hisH (QR42_15725).
Step 6: D-erythro-1-(Imidazol-4-yl)glycerol 3-phosphate <=> 3-(Imidazol-4-yl)-2-oxopropyl phosphate. D-erythro-1-(Imidazol-4-yl)glycerol 3-phosphate <=> 3-(Imidazol-4-yl)-2-oxopropyl phosphate + H2O (R03457, EC 4.2.1.19). Catalysed by imidazoleglycerol-phosphate dehydratase: QR42_15730.
Step 7: 3-(Imidazol-4-yl)-2-oxopropyl phosphate <=> L-Histidinol phosphate. L-Histidinol phosphate + 2-Oxoglutarate <=> 3-(Imidazol-4-yl)-2-oxopropyl phosphate + L-Glutamate (R03243, EC 2.6.1.9). Catalysed by histidinol-phosphate aminotransferase: QR42_10105.
Step 8: L-Histidinol phosphate <=> L-Histidinol. L-Histidinol phosphate + H2O <=> L-Histidinol + Orthophosphate (R03013, EC 3.1.3.15). Catalysed by histidinol-phosphatase (PHP family): QR42_13150.
Step 9: L-Histidinol <=> L-Histidinal. L-Histidinol + NAD+ <=> L-Histidinal + NADH + H+ (R03012, EC 1.1.1.23). Catalysed by histidinol dehydrogenase: QR42_15735.
Step 10: L-Histidinal <=> L-Histidine. L-Histidinal + H2O + NAD+ <=> L-Histidine + NADH + H+ (R01163, EC 1.1.1.23). Catalysed by histidinol dehydrogenase: QR42_15735.

Reaction sequence 3:
Step 1: Chorismate <=> Isochorismate (R01717, EC 5.4.4.2). Catalysed by isochorismate synthase: QR42_18490; menaquinone-specific isochorismate synthase: QR42_13735.
Step 2: Isochorismate <=> 2-Succinyl-5-enolpyruvyl-6-hydroxy-3-cyclohexene-1-carboxylate. Isochorismate + 2-Oxoglutarate <=> 2-Succinyl-5-enolpyruvyl-6-hydroxy-3-cyclohexene-1-carboxylate + CO2 (R08165, EC 2.2.1.9). Catalysed by 2-succinyl-5-enolpyruvyl-6-hydroxy-3-cyclohexene-1-carboxylate synthase: QR42_13730.
Step 3: 2-Succinyl-5-enolpyruvyl-6-hydroxy-3-cyclohexene-1-carboxylate <=> (1R,6R)-6-Hydroxy-2-succinylcyclohexa-2,4-diene-1-carboxylate. 2-Succinyl-5-enolpyruvyl-6-hydroxy-3-cyclohexene-1-carboxylate <=> (1R,6R)-6-Hydroxy-2-succinylcyclohexa-2,4-diene-1-carboxylate + Pyruvate (R08166, EC 4.2.99.20). Catalysed by 2-succinyl-6-hydroxy-2,4-cyclohexadiene-1-carboxylate synthase: QR42_13725.
Step 4: (1R,6R)-6-Hydroxy-2-succinylcyclohexa-2,4-diene-1-carboxylate <=> 2-Succinylbenzoate. 2-Succinylbenzoate + H2O <=> (1R,6R)-6-Hydroxy-2-succinylcyclohexa-2,4-diene-1-carboxylate (R04031, EC 4.2.1.113). Catalysed by o-succinylbenzoate synthase: QR42_13710.
Step 5: 2-Succinylbenzoate <=> 2-Succinylbenzoyl-CoA. ATP + 2-Succinylbenzoate + CoA <=> AMP + Diphosphate + 2-Succinylbenzoyl-CoA (R04030, EC 6.2.1.26). Catalysed by o-succinylbenzoate---CoA ligase: QR42_13715.
Step 6: 2-Succinylbenzoyl-CoA <=> 1,4-Dihydroxy-2-naphthoyl-CoA. 2-Succinylbenzoyl-CoA <=> 1,4-Dihydroxy-2-naphthoyl-CoA + H2O (R07263, EC 4.1.3.36). Catalysed by naphthoate synthase: QR42_13720.
Step 7: 1,4-Dihydroxy-2-naphthoyl-CoA <=> 1,4-Dihydroxy-2-naphthoate. 1,4-Dihydroxy-2-naphthoyl-CoA + H2O <=> 1,4-Dihydroxy-2-naphthoate + CoA (R07262, EC 3.1.2.28). Catalysed by 1,4-dihydroxy-2-naphthoyl-CoA hydrolase: QR42_14385.
Step 8: 1,4-Dihydroxy-2-naphthoate + all-trans-Polyprenyl diphosphate <=> Demethylmenaquinol. all-trans-Polyprenyl diphosphate + 1,4-Dihydroxy-2-naphthoate <=> Demethylmenaquinol + Diphosphate + CO2 (R10757, EC 2.5.1.74). Catalysed by 1,4-dihydroxy-2-naphthoate polyprenyltransferase: QR42_13740.
Step 9: Demethylmenaquinol <=> Menaquinol. Demethylmenaquinol + S-Adenosyl-L-methionine <=> Menaquinol + S-Adenosyl-L-homocysteine (R09736, EC 2.1.1.163). Catalysed by demethylmenaquinone methyltransferase / 2-methoxy-6-polyprenyl-1,4-benzoquinol methylase: QR42_10170.

Reaction sequence 4:
Step 1: D-Glyceraldehyde 3-phosphate + Pyruvate <=> 1-Deoxy-D-xylulose 5-phosphate. Pyruvate + D-Glyceraldehyde 3-phosphate <=> 1-Deoxy-D-xylulose 5-phosphate + CO2 (R05636, EC 2.2.1.7). Catalysed by 1-deoxy-D-xylulose-5-phosphate synthase: QR42_10915.
Step 2: 1-Deoxy-D-xylulose 5-phosphate <=> 2-C-Methyl-D-erythritol 4-phosphate. 2-C-Methyl-D-erythritol 4-phosphate + NADP+ <=> 1-Deoxy-D-xylulose 5-phosphate + NADPH + H+ (R05688, EC 1.1.1.267). Catalysed by 1-deoxy-D-xylulose-5-phosphate reductoisomerase: QR42_07930.
Step 3: 2-C-Methyl-D-erythritol 4-phosphate <=> 4-(Cytidine 5'-diphospho)-2-C-methyl-D-erythritol. 2-C-Methyl-D-erythritol 4-phosphate + CTP <=> 4-(Cytidine 5'-diphospho)-2-C-methyl-D-erythritol + Diphosphate (R05633, EC 2.7.7.60). Catalysed by 2-C-methyl-D-erythritol 4-phosphate cytidylyltransferase: QR42_00600.
Step 4: 4-(Cytidine 5'-diphospho)-2-C-methyl-D-erythritol <=> 2-Phospho-4-(cytidine 5'-diphospho)-2-C-methyl-D-erythritol. 4-(Cytidine 5'-diphospho)-2-C-methyl-D-erythritol + ATP <=> 2-Phospho-4-(cytidine 5'-diphospho)-2-C-methyl-D-erythritol + ADP (R05634, EC 2.7.1.148). Catalysed by 4-diphosphocytidyl-2-C-methyl-D-erythritol kinase: ipk (QR42_00295).
Step 5: 2-Phospho-4-(cytidine 5'-diphospho)-2-C-methyl-D-erythritol <=> 2-C-Methyl-D-erythritol 2,4-cyclodiphosphate. 2-Phospho-4-(cytidine 5'-diphospho)-2-C-methyl-D-erythritol <=> 2-C-Methyl-D-erythritol 2,4-cyclodiphosphate + CMP (R05637, EC 4.6.1.12). Catalysed by 2-C-methyl-D-erythritol 2,4-cyclodiphosphate synthase: QR42_00605.
Step 6: 2-C-Methyl-D-erythritol 2,4-cyclodiphosphate <=> 1-Hydroxy-2-methyl-2-butenyl 4-diphosphate. 2-C-Methyl-D-erythritol 2,4-cyclodiphosphate + 2 Reduced ferredoxin <=> 1-Hydroxy-2-methyl-2-butenyl 4-diphosphate + H2O + 2 Oxidized ferredoxin (R08689, EC 1.17.7.1). Catalysed by (E)-4-hydroxy-3-methylbut-2-enyl-diphosphate synthase: QR42_11295. Alternatively: 1-Hydroxy-2-methyl-2-butenyl 4-diphosphate + H2O + Oxidized flavodoxin <=> 2-C-Methyl-D-erythritol 2,4-cyclodiphosphate + Reduced flavodoxin (R10859, EC 1.17.7.3). Catalysed by (E)-4-hydroxy-3-methylbut-2-enyl-diphosphate synthase: QR42_11295.
Step 7: 1-Hydroxy-2-methyl-2-butenyl 4-diphosphate <=> Isopentenyl diphosphate. 1-Hydroxy-2-methyl-2-butenyl 4-diphosphate + 2 Reduced ferredoxin + 2 H+ <=> Isopentenyl diphosphate + 2 Oxidized ferredoxin + H2O (R05884, EC 1.17.7.4). Catalysed by 4-hydroxy-3-methylbut-2-en-1-yl diphosphate reductase: QR42_11355.
Step 8: Isopentenyl diphosphate <=> Dimethylallyl diphosphate (R01123, EC 5.3.3.2). Catalysed by isopentenyl-diphosphate Delta-isomerase: QR42_10235.

Reaction sequence 5:
Step 1: L-Glutamyl-tRNA(Glu) <=> (S)-4-Amino-5-oxopentanoate. L-Glutamyl-tRNA(Glu) + NADPH + H+ <=> (S)-4-Amino-5-oxopentanoate + tRNA(Glu) + NADP+ (R04109, EC 1.2.1.70). Catalysed by glutamyl-tRNA reductase: QR42_12435.
Step 2: (S)-4-Amino-5-oxopentanoate <=> 5-Aminolevulinate. 5-Aminolevulinate <=> (S)-4-Amino-5-oxopentanoate (R02272, EC 5.4.3.8). Catalysed by glutamate-1-semialdehyde 2,1-aminomutase: QR42_04215, QR42_12410.
Step 3: 5-Aminolevulinate <=> Porphobilinogen. 2 5-Aminolevulinate <=> Porphobilinogen + 2 H2O (R00036, EC 4.2.1.24). Catalysed by porphobilinogen synthase: QR42_12415.
Step 4: Porphobilinogen <=> Hydroxymethylbilane. 4 Porphobilinogen + H2O <=> Hydroxymethylbilane + 4 Ammonia (R00084, EC 2.5.1.61). Catalysed by hydroxymethylbilane synthase: QR42_12425.
Step 5: Hydroxymethylbilane <=> Uroporphyrinogen III. Hydroxymethylbilane <=> Uroporphyrinogen III + H2O (R03165, EC 4.2.1.75). Catalysed by uroporphyrinogen-III synthase: QR42_09165, QR42_12420.
Step 6: Uroporphyrinogen III <=> Precorrin 2. 2 S-Adenosyl-L-methionine + Uroporphyrinogen III <=> 2 S-Adenosyl-L-homocysteine + Precorrin 2 (R03194, EC 2.1.1.107). Catalysed by uroporphyrin-III C-methyltransferase: QR42_07460.
Step 7: Precorrin 2 <=> Sirohydrochlorin. Precorrin 2 + NAD+ <=> Sirohydrochlorin + NADH + H+ (R03947, EC 1.3.1.76). Catalysed by precorrin-2 dehydrogenase: QR42_07470.
Step 8: Sirohydrochlorin <=> Siroheme. Siroheme + 2 H+ <=> Fe2+ + Sirohydrochlorin (R02864, EC 4.99.1.4). Catalysed by sirohydrochlorin ferrochelatase: QR42_07465.

Reaction sequence 6:
Step 1: Phosphoenolpyruvate + D-Erythrose 4-phosphate <=> 2-Dehydro-3-deoxy-D-arabino-heptonate 7-phosphate. Phosphoenolpyruvate + D-Erythrose 4-phosphate + H2O <=> 2-Dehydro-3-deoxy-D-arabino-heptonate 7-phosphate + Orthophosphate (R01826, EC 2.5.1.54). Catalysed by 3-deoxy-7-phosphoheptulonate synthase / chorismate mutase: QR42_13220.
Step 2: 2-Dehydro-3-deoxy-D-arabino-heptonate 7-phosphate <=> 3-Dehydroquinate. 2-Dehydro-3-deoxy-D-arabino-heptonate 7-phosphate <=> 3-Dehydroquinate + Orthophosphate (R03083, EC 4.2.3.4). Catalysed by 3-dehydroquinate synthase: QR42_10145.
Step 3: 3-Dehydroquinate <=> 3-Dehydroshikimate. 3-Dehydroquinate <=> 3-Dehydroshikimate + H2O (R03084, EC 4.2.1.10). Catalysed by 3-dehydroquinate dehydratase I: QR42_01770; 3-dehydroquinate dehydratase II: QR42_11015.
Step 4: 3-Dehydroshikimate <=> Shikimate. Shikimate + NADP+ <=> 3-Dehydroshikimate + NADPH + H+ (R02413, EC 1.1.1.25). Catalysed by shikimate dehydrogenase: QR42_11605.
Step 5: Shikimate <=> Shikimate 3-phosphate. ATP + Shikimate <=> ADP + Shikimate 3-phosphate (R02412, EC 2.7.1.71). Catalysed by shikimate kinase: QR42_01805.
Step 6: Shikimate 3-phosphate <=> 5-O-(1-Carboxyvinyl)-3-phosphoshikimate. Phosphoenolpyruvate + Shikimate 3-phosphate <=> Orthophosphate + 5-O-(1-Carboxyvinyl)-3-phosphoshikimate (R03460, EC 2.5.1.19). Catalysed by 3-phosphoshikimate 1-carboxyvinyltransferase: QR42_10095.
Step 7: 5-O-(1-Carboxyvinyl)-3-phosphoshikimate <=> Chorismate. 5-O-(1-Carboxyvinyl)-3-phosphoshikimate <=> Chorismate + Orthophosphate (R01714, EC 4.2.3.5). Catalysed by chorismate synthase: QR42_10150.

Reaction sequence 7:
Step 1: L-Aspartate <=> 4-Phospho-L-aspartate. ATP + L-Aspartate <=> ADP + 4-Phospho-L-aspartate (R00480, EC 2.7.2.4). Catalysed by aspartate kinase: QR42_02145, QR42_08115, QR42_12645.
Step 2: 4-Phospho-L-aspartate <=> L-Aspartate 4-semialdehyde. L-Aspartate 4-semialdehyde + Orthophosphate + NADP+ <=> 4-Phospho-L-aspartate + NADPH + H+ (R02291, EC 1.2.1.11). Catalysed by aspartate-semialdehyde dehydrogenase: QR42_08110.
Step 3: L-Aspartate 4-semialdehyde <=> L-Homoserine. L-Homoserine + NAD+ <=> L-Aspartate 4-semialdehyde + NADH + H+ (R01773, EC 1.1.1.3). Catalysed by homoserine dehydrogenase: QR42_14625. Alternatively: L-Homoserine + NADP+ <=> L-Aspartate 4-semialdehyde + NADPH + H+ (R01775, EC 1.1.1.3). Catalysed by homoserine dehydrogenase: QR42_14625.
Step 4: L-Homoserine <=> O-Phospho-L-homoserine. ATP + L-Homoserine <=> ADP + O-Phospho-L-homoserine (R01771, EC 2.7.1.39). Catalysed by homoserine kinase: QR42_14615.
Step 5: O-Phospho-L-homoserine <=> L-Threonine. O-Phospho-L-homoserine + H2O <=> L-Threonine + Orthophosphate (R01466, EC 4.2.3.1). Catalysed by threonine synthase: QR42_08775, QR42_14620.

Reaction sequence 8 (genes listed for only part of it):
Step 1: Prephenate <=> 3-[(4R)-4-Hydroxycyclohexa-1,5-dien-1-yl]-2-oxopropanoate. Prephenate <=> 3-[(4R)-4-Hydroxycyclohexa-1,5-dien-1-yl]-2-oxopropanoate + CO2 (R10934, EC 4.1.1.100). Catalysed by prephenate decarboxylase: QR42_17160.
Step 2: 3-[(4R)-4-Hydroxycyclohexa-1,5-dien-1-yl]-2-oxopropanoate <=> 3-[(1E,4R)-4-Hydroxycyclohex-2-en-1-ylidene]-2-oxopropanoate (R11065, EC 5.3.3.19). Catalysed by 3-[(4R)-4-hydroxycyclohexa-1,5-dien-1-yl]-2-oxopropanoate isomerase: QR42_17165.
Step 3: 3-[(1E,4R)-4-Hydroxycyclohex-2-en-1-ylidene]-2-oxopropanoate => (3E)-3-[(1R,5R,6S)-5-Hydroxy-7-oxabicyclo[4.1.0]heptan-2-ylidene]-2-oxopropanoate. Reaction R11066. No gene is listed for this step.
Step 4: (3E)-3-[(1R,5R,6S)-5-Hydroxy-7-oxabicyclo[4.1.0]heptan-2-ylidene]-2-oxopropanoate <=> 3-[(1R,2S,5R,6S)-5-Hydroxy-7-oxabicyclo[4.1.0]heptan-2-yl]-2-oxopropanoate. (3E)-3-[(1R,5R,6S)-5-Hydroxy-7-oxabicyclo[4.1.0]heptan-2-ylidene]-2-oxopropanoate + NADH + H+ <=> 3-[(1R,2S,5R,6S)-5-Hydroxy-7-oxabicyclo[4.1.0]heptan-2-yl]-2-oxopropanoate + NAD+ (R11067). Catalysed by bacilysin biosynthesis oxidoreductase BacG: QR42_17185.
Step 5: 3-[(1R,2S,5R,6S)-5-Hydroxy-7-oxabicyclo[4.1.0]heptan-2-yl]-2-oxopropanoate <=> L-Dihydroanticapsin. 3-[(1R,2S,5R,6S)-5-Hydroxy-7-oxabicyclo[4.1.0]heptan-2-yl]-2-oxopropanoate + L-Phenylalanine <=> L-Dihydroanticapsin + Phenylpyruvate (R11068). Catalysed by bacilysin biosynthesis transaminase BacF: QR42_17180.
Step 6: L-Dihydroanticapsin <=> L-Anticapsin. L-Dihydroanticapsin + NAD+ <=> L-Anticapsin + NADH + H+ (R10917, EC 1.1.1.385). Catalysed by dihydroanticapsin dehydrogenase: QR42_17170.
Step 7: L-Anticapsin <=> Bacilysin. L-Anticapsin + L-Alanine + ATP <=> Bacilysin + Orthophosphate + ADP (R11064, EC 6.3.2.49). Catalysed by L-alanine-L-anticapsin ligase: QR42_17175.

Reaction sequence 9:
Step 1: L-Valine <=> 3-Methyl-2-oxobutanoic acid. Reaction R01214 (QR42_12510, QR42_17535), as in step 5 of reaction sequence 1.
Step 2: 3-Methyl-2-oxobutanoic acid <=> 2-Dehydropantoate. 5,10-Methylenetetrahydrofolate + 3-Methyl-2-oxobutanoic acid + H2O <=> Tetrahydrofolate + 2-Dehydropantoate (R01226, EC 2.1.2.11). Catalysed by 3-methyl-2-oxobutanoate hydroxymethyltransferase: QR42_10010.
Step 3: 2-Dehydropantoate <=> (R)-Pantoate. (R)-Pantoate + NADP+ <=> 2-Dehydropantoate + NADPH + H+ (R02472, EC 1.1.1.169). Catalysed by 2-dehydropantoate 2-reductase: QR42_07185.
Step 4: New starting compound: L-Aspartate <=> beta-Alanine. L-Aspartate <=> beta-Alanine + CO2 (R00489, EC 4.1.1.11). Catalysed by aspartate 1-decarboxylase: QR42_10000.
Step 5: (R)-Pantoate + beta-Alanine <=> Pantothenate. ATP + (R)-Pantoate + beta-Alanine <=> AMP + Diphosphate + Pantothenate (R02473, EC 6.3.2.1). Catalysed by pantoate--beta-alanine ligase: QR42_10005.

Reaction sequence 10:
Step 1: 3-Methyl-2-oxobutanoic acid + Acetyl-CoA <=> alpha-Isopropylmalate. alpha-Isopropylmalate + CoA <=> Acetyl-CoA + 3-Methyl-2-oxobutanoic acid + H2O (R01213, EC 2.3.3.13). Catalysed by 2-isopropylmalate synthase: QR42_03145, QR42_12490.
Step 2: alpha-Isopropylmalate <=> (2R,3S)-3-Isopropylmalate. alpha-Isopropylmalate <=> 2-Isopropylmaleate + H2O (R03968, EC 4.2.1.33). Catalysed by 3-isopropylmalate/(R)-2-methylmalate dehydratase large subunit: QR42_12480; 3-isopropylmalate/(R)-2-methylmalate dehydratase small subunit: QR42_12475. Then: (2R,3S)-3-Isopropylmalate <=> 2-Isopropylmaleate + H2O (R04001, EC 4.2.1.33). Catalysed by 3-isopropylmalate/(R)-2-methylmalate dehydratase large subunit: QR42_12480; 3-isopropylmalate/(R)-2-methylmalate dehydratase small subunit: QR42_12475.
Step 3: (2R,3S)-3-Isopropylmalate => 4-Methyl-2-oxopentanoate. (2R,3S)-3-Isopropylmalate + NAD+ <=> (2S)-2-Isopropyl-3-oxosuccinate + NADH + H+ (R04426, EC 1.1.1.85). Catalysed by 3-isopropylmalate dehydrogenase: QR42_12485. Then: 4-Methyl-2-oxopentanoate + CO2 <=> (2S)-2-Isopropyl-3-oxosuccinate (R01652). Non-enzymatic.

Reaction sequence 11:
Step 1: D-Glucose 1-phosphate <=> dTDP-glucose. dTTP + D-Glucose 1-phosphate <=> Diphosphate + dTDP-glucose (R02328, EC 2.7.7.24). Catalysed by glucose-1-phosphate thymidylyltransferase: QR42_17205.
Step 2: dTDP-glucose <=> dTDP-4-oxo-6-deoxy-D-glucose. dTDP-glucose <=> dTDP-4-oxo-6-deoxy-D-glucose + H2O (R06513, EC 4.2.1.46). Catalysed by dTDP-glucose 4,6-dehydratase: QR42_17200.
Step 3: dTDP-4-oxo-6-deoxy-D-glucose <=> dTDP-4-dehydro-beta-L-rhamnose (R06514, EC 5.1.3.13). Catalysed by dTDP-4-dehydrorhamnose 3,5-epimerase: QR42_17190.
Step 4: dTDP-4-dehydro-beta-L-rhamnose <=> dTDP-L-rhamnose. dTDP-L-rhamnose + NADP+ <=> dTDP-4-dehydro-beta-L-rhamnose + NADPH + H+ (R02777, EC 1.1.1.133). Catalysed by dTDP-4-dehydrorhamnose reductase: QR42_17195.

Reaction sequence 12:
Step 1: Dimethylallyl diphosphate + Isopentenyl diphosphate <=> Geranyl diphosphate. Dimethylallyl diphosphate + Isopentenyl diphosphate <=> Diphosphate + Geranyl diphosphate (R01658, EC 2.5.1.1). Catalysed by geranylgeranyl diphosphate synthase, type II: QR42_10920.
Step 2: Geranyl diphosphate + Isopentenyl diphosphate <=> trans,trans-Farnesyl diphosphate. Geranyl diphosphate + Isopentenyl diphosphate <=> Diphosphate + trans,trans-Farnesyl diphosphate (R02003, EC 2.5.1.10). Catalysed by geranylgeranyl diphosphate synthase, type II: QR42_10920.
Step 3: trans,trans-Farnesyl diphosphate + Isopentenyl diphosphate <=> Geranylgeranyl diphosphate. trans,trans-Farnesyl diphosphate + Isopentenyl diphosphate <=> Diphosphate + Geranylgeranyl diphosphate (R02061, EC 2.5.1.29). Catalysed by geranylgeranyl diphosphate synthase, type II: QR42_10920.

Reaction sequence 13:
Step 1: D-Glucose 6-phosphate <=> 3-Dehydro-D-glucose 6-phosphate. D-Glucose 6-phosphate + NAD+ <=> 3-Dehydro-D-glucose 6-phosphate + NADH + H+ (R10519, EC 1.1.1.361). Catalysed by glucose-6-phosphate 3-dehydrogenase: QR42_01720.
Step 2: 3-Dehydro-D-glucose 6-phosphate <=> Kanosamine 6-phosphate. Kanosamine 6-phosphate + 2-Oxoglutarate <=> 3-Dehydro-D-glucose 6-phosphate + L-Glutamate (R10698, EC 2.6.1.104). Catalysed by 3-dehydro-glucose-6-phosphate---glutamate transaminase: QR42_01710.
Step 3: Kanosamine 6-phosphate <=> Kanosamine. Kanosamine 6-phosphate + H2O <=> Kanosamine + Orthophosphate (R10547, EC 3.1.3.92). Catalysed by kanosamine-6-phosphate phosphatase: QR42_01715.

Reaction sequence 14:
Step 1: L-Serine <=> O-Acetyl-L-serine. L-Serine + Acetyl-CoA <=> O-Acetyl-L-serine + CoA (R00586, EC 2.3.1.30). Catalysed by serine O-acetyltransferase: QR42_00615, QR42_05280.
Step 2: O-Acetyl-L-serine + Hydrogen sulfide <=> L-Cysteine. O-Acetyl-L-serine + Hydrogen sulfide <=> L-Cysteine + Acetate (R00897, EC 2.5.1.47). Catalysed by cysteine synthase: QR42_00440, QR42_13330.

Reaction sequence 15:
Step 1: GTP <=> 2,5-Diamino-6-(5-phospho-D-ribosylamino)pyrimidin-4(3H)-one. GTP + 4 H2O <=> Formate + 2,5-Diamino-6-(5-phospho-D-ribosylamino)pyrimidin-4(3H)-one + 2 Orthophosphate (R00425, EC 3.5.4.25). Catalysed by GTP cyclohydrolase II: QR42_03645, QR42_17690.
Step 2: 2,5-Diamino-6-(5-phospho-D-ribosylamino)pyrimidin-4(3H)-one <=> 5-Amino-6-(5'-phosphoribosylamino)uracil. 2,5-Diamino-6-(5-phospho-D-ribosylamino)pyrimidin-4(3H)-one + H2O <=> 5-Amino-6-(5'-phosphoribosylamino)uracil + Ammonia (R03459, EC 3.5.4.26). Catalysed by diaminohydroxyphosphoribosylaminopyrimidine deaminase / 5-amino-6-(5-phosphoribosylamino)uracil reductase: QR42_03660, QR42_17695.
Step 3: 5-Amino-6-(5'-phosphoribosylamino)uracil <=> 5-Amino-6-(5'-phospho-D-ribitylamino)uracil. 5-Amino-6-(5'-phospho-D-ribitylamino)uracil + NADP+ <=> 5-Amino-6-(5'-phosphoribosylamino)uracil + NADPH + H+ (R03458, EC 1.1.1.193). Catalysed by diaminohydroxyphosphoribosylaminopyrimidine deaminase / 5-amino-6-(5-phosphoribosylamino)uracil reductase: QR42_03660, QR42_17695.
Step 4: 5-Amino-6-(5'-phospho-D-ribitylamino)uracil <=> 5-Amino-6-(1-D-ribitylamino)uracil. 5-Amino-6-(5'-phospho-D-ribitylamino)uracil + H2O <=> 5-Amino-6-(1-D-ribitylamino)uracil + Orthophosphate (R07280, EC 3.1.3.104). Catalysed by 5-amino-6-(5-phospho-D-ribitylamino)uracil phosphatase: QR42_02250, QR42_05375, QR42_16355.
Step 5: New starting compound: D-Ribulose 5-phosphate <=> L-3,4-Dihydroxybutan-2-one 4-phosphate. D-Ribulose 5-phosphate <=> L-3,4-Dihydroxybutan-2-one 4-phosphate + Formate (R07281, EC 4.1.99.12). Catalysed by 3,4-dihydroxy 2-butanone 4-phosphate synthase / GTP cyclohydrolase II: QR42_17690.
Step 6: 5-Amino-6-(1-D-ribitylamino)uracil + L-3,4-Dihydroxybutan-2-one 4-phosphate <=> 6,7-Dimethyl-8-(D-ribityl)lumazine. 5-Amino-6-(1-D-ribitylamino)uracil + L-3,4-Dihydroxybutan-2-one 4-phosphate <=> 6,7-Dimethyl-8-(D-ribityl)lumazine + 2 H2O + Orthophosphate (R04457, EC 2.5.1.78). Catalysed by 6,7-dimethyl-8-ribityllumazine synthase: ribH (QR42_10420).
Step 7: 6,7-Dimethyl-8-(D-ribityl)lumazine <=> Riboflavin. 2 6,7-Dimethyl-8-(D-ribityl)lumazine <=> Riboflavin + 5-Amino-6-(1-D-ribitylamino)uracil (R00066, EC 2.5.1.9). Catalysed by riboflavin synthase: QR42_10430.
Step 8: Riboflavin <=> FMN. ATP + Riboflavin <=> ADP + FMN (R00549, EC 2.7.1.26). Catalysed by riboflavin kinase / FMN adenylyltransferase: QR42_08065.
Step 9: FMN <=> FAD. ATP + FMN <=> Diphosphate + FAD (R00161, EC 2.7.7.2). Catalysed by riboflavin kinase / FMN adenylyltransferase: QR42_08065.

Reaction sequence 16 (genes listed for only part of it):
Step 1: L-Glutamate <=> L-Glutamyl-tRNA(Glu). Reaction R05578. No gene is listed for this step.
Step 2: L-Glutamyl-tRNA(Glu) <=> (S)-4-Amino-5-oxopentanoate. Reaction R04109 (QR42_12435), as in step 1 of reaction sequence 5.
Step 3: (S)-4-Amino-5-oxopentanoate <=> 5-Aminolevulinate. Reaction R02272 (QR42_04215, QR42_12410), as in step 2 of reaction sequence 5.
Step 4: 5-Aminolevulinate <=> Porphobilinogen. Reaction R00036 (QR42_12415), as in step 3 of reaction sequence 5.
Step 5: Porphobilinogen <=> Hydroxymethylbilane. Reaction R00084 (QR42_12425), as in step 4 of reaction sequence 5.
Step 6: Hydroxymethylbilane <=> Uroporphyrinogen III. Reaction R03165 (QR42_09165, QR42_12420), as in step 5 of reaction sequence 5.
Step 7: Uroporphyrinogen III <=> Coproporphyrinogen III. Uroporphyrinogen III <=> Coproporphyrinogen III + 4 CO2 (R03197, EC 4.1.1.37). Catalysed by uroporphyrinogen decarboxylase: QR42_04995.

Name of this pathway: Biosynthesis of secondary metabolites - Bacillus sp. WP8
KEGG pathway bacw01110
Class: Pathway map
